# De Novo Triacylglycerol Biosynthesis TG(i-21:0/i-21:0/i-15:0) (SMP0107770, PW108811)

Organism: Rattus norvegicus
Category: Metabolic

## Description
A triglyceride (TG, triacylglycerol, TAG, or triacylglyceride) is an ester derived from glycerol and three fatty acids. Triglycerides are the main constituents of body fat in humans and other animals, as well as vegetable fat. They are also present in the blood to enable the bidirectional transference of adipose fat and blood glucose from the liver, and are a major component of human skin oils (Wikipedia). De novo biosynthesis of triglycerides is also known as the phosphatidic acid pathway, and it is mainly associated with the liver and adipose tissue. All membrane-localized enzymes are coloured dark green in the image. First, dihydroxyacetone phosphate (or glycerone phosphate) from glycolysis is used by the cytosolic enzyme glycerol-3-phosphate dehydrogenase [NAD(+)] to synthesize sn-glycerol 3-phosphate. Second, the mitochondrial outer membrane enzyme glycerol-3-phosphate acyltransferase esterifies an acyl-group to the sn-1 position of sn-glycerol 3-phosphate to form 1-acyl-sn-glycerol 3-phosphate (lysophosphatidic acid or LPA). The next three steps are localized to the endoplasmic reticulum membrane. The enzyme 1-acyl-sn-glycerol-3-phosphate acyltransferase converts LPA into phosphatidic acid (1,2-diacyl-sn-glycerol 3-phosphate) by esterifying an acyl-group to the sn-2 position of the glycerol backbone. Next, magnesium-dependent phosphatidate phosphatase catalyzes the conversion of phosphatidic acid into diacylglycerol. Last, the enzyme diacylglycerol O-acyltransferase synthesizes triacylglycerol from diacylglycerol and a fatty acyl-CoA.

## Reactions and transport
1. NADH + Dihydroxyacetone phosphate + Hydrogen Ion => NAD + Glycerol 3-phosphate; enzyme: Glycerol-3-phosphate dehydrogenase [NAD(+)], cytoplasmic (Gpd1l)
2. Isoheneicosanoyl-CoA + Glycerol 3-phosphate => Coenzyme A + LPA(i-21:0/0:0); enzyme: Glycerol-3-phosphate acyltransferase 2, mitochondrial (Gpat2)
3. Transport: LPA(i-21:0/0:0) [Mitochondrial Outer Membrane] => LPA(i-21:0/0:0) [Endoplasmic Reticulum Membrane]
4. Isoheneicosanoyl-CoA + LPA(i-21:0/0:0) => Coenzyme A + PA(i-21:0/i-21:0); enzyme: 1-acylglycerol-3-phosphate O-acyltransferase 1
5. Water + PA(i-21:0/i-21:0) => DG(i-21:0/i-21:0/0:0) + Phosphate; enzyme: Lipin 2
6. Isopentadecanoyl-CoA + DG(i-21:0/i-21:0/0:0) => Coenzyme A + TG(i-21:0/i-21:0/i-15:0); enzyme: Diacylglycerol O-acyltransferase (Dgat1)

## Linked pathways
Glycolysis via Dihydroxyacetone phosphate

## Proteins
Glycerol-3-phosphate dehydrogenase [NAD(+)] (Gpd1l, D3ZAP9); Glycerol-3-phosphate acyltransferase 2, mitochondrial (Gpat2, D3ZI76); 1-acylglycerol-3-phosphate O-acyltransferase 1; Lipin 2; Diacylglycerol O-acyltransferase 1 (Dgat1, Q9ERM3)

## Metabolites
Coenzyme A; DG(i-21:0/i-21:0/0:0); Dihydroxyacetone phosphate; Glycerol 3-phosphate; Hydrogen Ion; Isoheneicosanoyl-CoA; Isopentadecanoyl-CoA; LPA(i-21:0/0:0); NAD; NADH; PA(i-21:0/i-21:0); Phosphate; TG(i-21:0/i-21:0/i-15:0); Water